Inositol phosphate metabolism in Bifidobacterium breve MCC 0121
Subsystem of AGORA2 Bifidobacterium breve MCC 0121, a genome-scale metabolic model of Bifidobacterium breve MCC 0121, version 2.01. It holds 3 reactions and 1 gene.

1. Myo-Inositol 1-Phosphatase (MI1PP), EC 3.1.3.25
   Water + 1D-myo-inositol 1-phosphate(2-) -> myo-inositol + hydrogenphosphate  (cytosol)
   Genes: BBM0121_RS08770

2. Myo-Inositol 3-Phosphatase (MI3PP), EC 3.1.3.25
   Water + 1D-myo-inositol 3-phosphate(2-) -> myo-inositol + hydrogenphosphate  (cytosol)
   Genes: BBM0121_RS08770

3. Myo-Inositol 4-Phosphatase (MI4PP), EC 3.1.3.25
   Water + 1D-myo-inositol 4-phosphate(2-) -> myo-inositol + hydrogenphosphate  (cytosol)
   Genes: BBM0121_RS08770